# Biosynthesis of nucleotide sugars - Brucella vulpis
KEGG pathway bvl01250
Organism: Brucella vulpis (Prokaryotes > Bacteria > Alphaproteobacteria > Brucella)
Derived from the reference map by orthology, which does not show that the pathway is active here.
Class: Pathway map

UDP-MurNAc biosynthesis, Fru-6P => UDP-MurNAc (module M00995, complete in this genome)
1. D-Fructose 6-phosphate => D-Glucosamine 6-phosphate. L-Glutamine + D-Fructose 6-phosphate <=> L-Glutamate + D-Glucosamine 6-phosphate (R00768, EC 2.6.1.16). Catalysed by glutamine---fructose-6-phosphate transaminase (isomerizing): BF3285c2_0114, BF3285c2_0436.
2. D-Glucosamine 6-phosphate => alpha-D-Glucosamine 1-phosphate. alpha-D-Glucosamine 1-phosphate <=> D-Glucosamine 6-phosphate (R02060, EC 5.4.2.10). Catalysed by phosphoglucosamine mutase: BF3285c1_1169.
3. alpha-D-Glucosamine 1-phosphate => N-Acetyl-alpha-D-glucosamine 1-phosphate. Acetyl-CoA + alpha-D-Glucosamine 1-phosphate <=> CoA + N-Acetyl-alpha-D-glucosamine 1-phosphate (R05332, EC 2.3.1.157). Catalysed by bifunctional UDP-N-acetylglucosamine pyrophosphorylase / glucosamine-1-phosphate N-acetyltransferase: glmU (BF3285c2_0115).
4. N-Acetyl-alpha-D-glucosamine 1-phosphate => UDP-N-acetyl-alpha-D-glucosamine. UTP + N-Acetyl-alpha-D-glucosamine 1-phosphate <=> Diphosphate + UDP-N-acetyl-alpha-D-glucosamine (R00416, EC 2.7.7.23). Catalysed by bifunctional UDP-N-acetylglucosamine pyrophosphorylase / glucosamine-1-phosphate N-acetyltransferase: glmU.
5. UDP-N-acetyl-alpha-D-glucosamine => UDP-N-acetyl-3-(1-carboxyvinyl)-D-glucosamine. Phosphoenolpyruvate + UDP-N-acetyl-alpha-D-glucosamine <=> UDP-N-acetyl-3-(1-carboxyvinyl)-D-glucosamine + Orthophosphate (R00660, EC 2.5.1.7). Catalysed by UDP-N-acetylglucosamine 1-carboxyvinyltransferase: murA (BF3285c1_0428).
6. UDP-N-acetyl-3-(1-carboxyvinyl)-D-glucosamine => UDP-N-acetylmuramate. UDP-N-acetylmuramate + NAD+ <=> UDP-N-acetyl-3-(1-carboxyvinyl)-D-glucosamine + NADH + H+ (R03191, EC 1.3.1.98). Catalysed by UDP-N-acetylmuramate dehydrogenase: murB (BF3285c1_0026). Alternatively: UDP-N-acetylmuramate + NADP+ <=> UDP-N-acetyl-3-(1-carboxyvinyl)-D-glucosamine + NADPH + H+ (R03192, EC 1.3.1.98). Catalysed by UDP-N-acetylmuramate dehydrogenase: murB.

GDP-D-Rha4N biosynthesis, Fru-6P => GDP-D-Rha4N (module M01006, complete in this genome)
1. D-Fructose 6-phosphate <=> D-Mannose 6-phosphate. D-Mannose 6-phosphate <=> D-Fructose 6-phosphate (R00772, EC 5.3.1.8). Catalysed by mannose-1-phosphate guanylyltransferase / mannose-6-phosphate isomerase: BF3285c2_0999; mannose-6-phosphate isomerase: manA (BF3285c1_0222).
2. D-Mannose 6-phosphate <=> D-Mannose 1-phosphate (R01818, EC 5.4.2.8). Catalysed by phosphomannomutase: BF3285c1_0224, BF3285c2_1000.
3. D-Mannose 1-phosphate => GDP-mannose. GTP + D-Mannose 1-phosphate <=> Diphosphate + GDP-mannose (R00885, EC 2.7.7.13). Catalysed by mannose-1-phosphate guanylyltransferase: BF3285c1_0223; mannose-1-phosphate guanylyltransferase / mannose-6-phosphate isomerase: BF3285c2_0999.
4. GDP-mannose => GDP-4-dehydro-6-deoxy-D-mannose. GDP-mannose <=> GDP-4-dehydro-6-deoxy-D-mannose + H2O (R00888, EC 4.2.1.47). Catalysed by GDPmannose 4,6-dehydratase: BF3285c1_0235.
5. GDP-4-dehydro-6-deoxy-D-mannose => GDP-4-amino-4,6-dideoxy-alpha-D-mannose. GDP-4-amino-4,6-dideoxy-alpha-D-mannose + 2-Oxoglutarate <=> GDP-4-dehydro-6-deoxy-D-mannose + L-Glutamate (R10460, EC 2.6.1.102). Catalysed by perosamine synthetase: BF3285c1_0236.

UDP-Glc biosynthesis, Glc => UDP-Glc (module M00549, complete in this genome)
1. alpha-D-Glucose => alpha-D-Glucose 6-phosphate. ATP + alpha-D-Glucose <=> ADP + alpha-D-Glucose 6-phosphate (R01786, EC 2.7.1.2). Catalysed by glucokinase: glk (BF3285c2_0583).
2. alpha-D-Glucose 6-phosphate => D-Glucose 1-phosphate. D-Glucose 1-phosphate <=> alpha-D-Glucose 6-phosphate (R00959, EC 5.4.2.2). Catalysed by phosphoglucomutase: pgm (BF3285c1_0931).
3. D-Glucose 1-phosphate => UDP-glucose. UTP + D-Glucose 1-phosphate <=> Diphosphate + UDP-glucose (R00289, EC 2.7.7.9). Catalysed by UTP--glucose-1-phosphate uridylyltransferase: galU (BF3285c2_0725).

CMP-KDO biosynthesis, ribulose-5P => CMP-KDO (module M00063, partly present)
1. D-Ribulose 5-phosphate => D-Arabinose 5-phosphate. D-Arabinose 5-phosphate <=> D-Ribulose 5-phosphate (R01530, EC 5.3.1.13). Catalysed by arabinose-5-phosphate isomerase: BF3285c2_0723.
2. D-Arabinose 5-phosphate => 3-Deoxy-D-manno-octulosonate 8-phosphate. 3-Deoxy-D-manno-octulosonate 8-phosphate + Orthophosphate <=> Phosphoenolpyruvate + D-Arabinose 5-phosphate + H2O (R03254, EC 2.5.1.55). Catalysed by 2-dehydro-3-deoxyphosphooctonate aldolase (KDO 8-P synthase): kdsA (BF3285c1_1946).
3. 3-Deoxy-D-manno-octulosonate 8-phosphate => 3-Deoxy-D-manno-octulosonate. Reaction R03350. No gene is listed for this step.
4. 3-Deoxy-D-manno-octulosonate => CMP-3-deoxy-D-manno-octulosonate. CTP + 3-Deoxy-D-manno-octulosonate <=> Diphosphate + CMP-3-deoxy-D-manno-octulosonate (R03351, EC 2.7.7.38). Catalysed by 3-deoxy-manno-octulosonate cytidylyltransferase (CMP-KDO synthetase): kdsB (BF3285c1_0914).

UDP-MurNAc biosynthesis, anhMurNAc => UDP-MurNAc (module M00996, partly present)
1. 1,6-Anhydro-N-acetyl-beta-muramate => N-Acetylmuramic acid 6-phosphate. ATP + 1,6-Anhydro-N-acetyl-beta-muramate + H2O <=> ADP + N-Acetylmuramic acid 6-phosphate (R12755, EC 2.7.1.170). Catalysed by anhydro-N-acetylmuramic acid kinase: anmK (BF3285c1_1714).
2. N-Acetylmuramic acid 6-phosphate => N-Acetylmuramate. Reaction R11785. No gene is listed for this step.
3. N-Acetylmuramate => N-Acetylmuramic acid alpha-1-phosphate. N-Acetylmuramate + ATP <=> N-Acetylmuramic acid alpha-1-phosphate + ADP (R11024, EC 2.7.1.221). Catalysed by N-acetylmuramate 1-kinase: BF3285c1_0789.
4. N-Acetylmuramic acid alpha-1-phosphate => UDP-N-acetylmuramate. N-Acetylmuramic acid alpha-1-phosphate + UTP <=> UDP-N-acetylmuramate + Diphosphate (R11025, EC 2.7.7.99). Catalysed by N-acetyl-alpha-D-muramate 1-phosphate uridylyltransferase: BF3285c1_0790.

dTDP-6-deoxy-L-Tal biosynthesis, Glc-1P => dTDP-6-deoxy-L-Tal (module M01022, partly present)
1. D-Glucose 1-phosphate => dTDP-glucose. Reaction R02328. No gene is listed for this step.
2. dTDP-glucose => dTDP-4-oxo-6-deoxy-D-glucose. dTDP-glucose <=> dTDP-4-oxo-6-deoxy-D-glucose + H2O (R06513, EC 4.2.1.46). Catalysed by dTDP-glucose 4,6-dehydratase: BF3285c2_0379.
3. dTDP-4-oxo-6-deoxy-D-glucose <=> dTDP-4-dehydro-beta-L-rhamnose (R06514, EC 5.1.3.13). Catalysed by dTDP-4-dehydrorhamnose 3,5-epimerase: rfbC (BF3285c2_1031).
4. dTDP-4-dehydro-beta-L-rhamnose => dTDP-6-deoxy-beta-L-talose. Reaction R10190 or R02776. No gene is listed for this step.

Further reactions
  D-Glucose 1-phosphate => CDP-glucose. CTP + D-Glucose 1-phosphate <=> Diphosphate + CDP-glucose (R00956, EC 2.7.7.33). Catalysed by glucose-1-phosphate cytidylyltransferase: BF3285c2_1033.
  GDP-4-amino-4,6-dideoxy-alpha-D-mannose => GDP-N-formyl-alpha-D-perosamine. 10-Formyltetrahydrofolate + GDP-4-amino-4,6-dideoxy-alpha-D-mannose <=> Tetrahydrofolate + GDP-N-formyl-alpha-D-perosamine (R12790, EC 2.1.2.14). Catalysed by GDP-perosamine N-formyltransferase: BF3285c1_0240.
  UDP-glucose <=> UDP-alpha-D-galactose (R00291, EC 5.1.3.2). Catalysed by UDP-glucose 4-epimerase: BF3285c1_1881.
  alpha-D-Glucose 6-phosphate <=> D-Fructose 6-phosphate (R13199, EC 5.3.1.9). Catalysed by glucose-6-phosphate isomerase: pgi (BF3285c1_0400).
  N-Acetyl-D-glucosamine => N-Acetyl-alpha-D-glucosamine 1-phosphate. N-Acetyl-D-glucosamine + ATP <=> N-Acetyl-alpha-D-glucosamine 1-phosphate + ADP (R08968, EC 2.7.1.162, 2.7.1.-). Catalysed by N-acetylmuramate 1-kinase: BF3285c1_0789.
  D-Fructose => D-Fructose 6-phosphate. ATP + D-Fructose <=> ADP + D-Fructose 6-phosphate (R00760, EC 2.7.1.4). Catalysed by fructokinase: BF3285c1_0568.

Modules complete in this genome
  UDP-Glc biosynthesis, Glc => UDP-Glc (M00549)
  UDP-GlcNAc biosynthesis, prokaryotes, Fru-6P => UDP-GlcNAc (M00909)
  UDP-MurNAc biosynthesis, Fru-6P => UDP-MurNAc (M00995)
  GDP-D-Rha4NFormyl biosynthesis, GDP-Man => GDP-D-Rha4N => GDP-D-Rha4NFormyl (M01034)
  GDP-D-Rha4N biosynthesis, Fru-6P => GDP-D-Rha4N (M01006)
  GDP-Man biosynthesis, Fru-6P => GDP-Man (M01000)
